1759399.3 (emmamglass/PATHGENN): Benzoate degradation
Organism: Streptococcus sp. A12
6 reactions and 7 genes.
The model file names no subsystems; reactions are grouped by the subsystem or pathway that their identifiers have in BiGG, VMH, KEGG or MetaCyc, so a group may be only a fragment of its pathway.
The model names genes by KEGG entries, such as esg:EsVE80_04130. These are probably homologs, not this organism's own genes.

1. Catechol:oxygen 2,3-oxidoreductase(decyclizing) (rxn00587_c), EC 1.13.11.2
   Catechol + O2 -> 2-Hydroxymuconic semialdehyde + H+  (cytosol)
   Genes: esg:EsVE80_04130 or strn:SNAG_0120 or stra:ATM98_03690

2. 2-Hydroxymuconate semialdehyde:NAD+ 6-oxidoreductase (rxn01993_c), EC 1.2.1.32, 1.2.1.85
   H2O + NAD + 2-Hydroxymuconic semialdehyde <-> 2-Hydroxymuconate + NADH + 2 H+  (cytosol)

3. 4-oxalocrotonate tautomerase (rxn02788_c), EC 5.3.2.-, 5.3.2.6
   2-Hydroxymuconate <-> 4-Oxalocrotonate  (cytosol)
   Genes: stra:ATM98_02560

4. 2-Hydroxymuconate-Semialdehyde Formylhydrolase (rxn01896_c), EC 3.7.1.9
   H2O + 2-Hydroxymuconic semialdehyde -> Formate + H+ + Oxopent-4-enoate  (cytosol)

5. 2,3-dihydroxybenzenesulfonate 2,3-dioxygenase (rxn07602_c), EC 1.13.11.2
   3-Sulfocatechol + H2O + O2 -> Sulfite + 2-Hydroxymuconate + 2 H+  (cytosol)
   Genes: esg:EsVE80_04130 or strn:SNAG_0120 or stra:ATM98_03690

6. 4-Carboxymethylbut-3-en-4-olide enol-lactonohydrolase (rxn02144_c), EC 3.1.1.24
   3-oxoadipate-enol-lactone + H2O <-> 3-Oxoadipate + H+  (cytosol)
   Genes: abs:AZOBR_70204 or tpyo:X956_01510 or mhi:Mhar_0725

Genes: esg:EsVE80_04130, strn:SNAG_0120, stra:ATM98_03690, stra:ATM98_02560, abs:AZOBR_70204, tpyo:X956_01510, mhi:Mhar_0725